Biosynthesis of unsaturated fatty acids in Nocardiopsis alba (strain ATCC BAA-2165 / BE74)
Subsystem of Path2Models BMID000000142465, a genome-scale metabolic model of Nocardiopsis alba (strain ATCC BAA-2165 / BE74). It holds 11 reactions and 15 genes.
The model assigns no subsystems; reactions are grouped by the KEGG pathway of their KEGG reaction, so a group may be only a fragment of its pathway. Arrows are two-way because the pipeline did not curate directions.

reaction | equation | compartment | EC | gene rule | PMID
MNXR1839_i: R07765 | H(+) + NADH(2-) + (2E)-Octadecenoyl-[acp] <=> Octadecanoyl-[acyl-carrier protein] + NAD(+) | intracellular | 1.3.1.93 | B005_5318 | -
MNXR59480_i: Acyl-[acyl-carrier-protein],hydrogen-donor:oxygen oxidoreductase | Oleoyl-[acyl-carrier protein] + 2 H2O + an oxidized electron acceptor <=> Octadecanoyl-[acyl-carrier protein] + AH2 + dioxygen | intracellular | 1.14.19.2 | B005_1157 | -
MNXR14994_i: steroyl-CoA,hydrogen-donor:oxygen oxidoreductase | 2 H(+) + 2 ferrocytochrome b5 + stearoyl-CoA(4-) + dioxygen <=> 2 ferricytochrome b5 + 2 H2O + oleoyl-CoA(4-) | intracellular | 1.14.19.1 | B005_1157 | -
MNXR1991_i: Oleoyl-CoA hydrolase | H2O + oleoyl-CoA(4-) <=> H(+) + CoA + oleate | intracellular | 3.1.2.-, 3.1.2.2, 3.1.2.20 | B005_0985 | -
MNXR36453_i: R07762 | CO(2) + 3-Oxostearoyl-[acp] + holo-[acyl-carrier protein] <=> carboxyacetyl-[acyl-carrier protein] + palmitoyl-[acyl-carrier protein] | intracellular | 2.3.1.179, 2.3.1.199, 2.3.1.41 | B005_5491 | -
MNXR192_i: R07763 | H(+) + 3-Oxostearoyl-[acp] + NADPH <=> 3-Hydroxyoctadecanoyl-[acp] + NADP(+) | intracellular | 1.1.1.100 | B005_0297 or B005_1949 or B005_2267 or B005_2522 or B005_3384 or B005_4751 or B005_5319 | -
MNXR60504_i: R07759 | H(+) + 3-oxooctadecanoyl-CoA(4-) + NADPH <=> 3-hydroxyoctadecanoyl-CoA(4-) + NADP(+) | intracellular | 1.1.1.-, 1.1.1.211, 1.1.1.330 | B005_0297 or B005_1949 or B005_2267 or B005_2522 or B005_3384 or B005_4751 or B005_5319 | -
MNXR60587_i: R07950 | FAD + (6Z,9Z,12Z,15Z,18Z)-Tetracosapentaenoyl-CoA <=> FADH2 + (2E,6Z,9Z,12Z,15Z,18Z)-Tetracosahexa-2,6,9,12,15,18-enoyl-CoA | intracellular | 1.3.3.6 | B005_0176 | -
MNXR1990_i: Stearoyl-CoA hydrolase | H2O + stearoyl-CoA(4-) <=> H(+) + CoA + stearate | intracellular | 3.1.2.2, 3.1.2.20 | B005_0985 | -
MNXR1988_i: Palmitoyl-CoA hydrolase | H2O + palmitoyl-CoA <=> H(+) + palmitate + CoA | intracellular | 3.1.2.2, 3.1.2.22 | B005_0985 or B005_0091 or B005_0419 or B005_3828 | -
MNXR60578_i: R07934 | FAD + (6Z,9Z,12Z,15Z,18Z,21Z)-Tetracosahexaenoyl-CoA <=> FADH2 + (2E,6Z,9Z,12Z,15Z,18Z,21Z)-Tetracosahepta-2,6,9,12,15,18,21-enoyl- CoA | intracellular | 1.3.3.6 | B005_0176 | -

Genes: B005_5318, B005_5491, B005_0297, B005_1949, B005_2267, B005_2522, B005_3384, B005_4751, B005_5319, B005_0176, B005_0985, B005_0091, B005_0419, B005_3828, B005_1157